One subsystem of 837.83 (emmamglass/PATHGENN), a genome-scale metabolic model of Porphyromonas gingivalis: 16 reactions and 18 genes.
The model file names no subsystems; reactions are grouped by the subsystem or pathway that their identifiers have in BiGG, VMH, KEGG or MetaCyc, so a group may be only a fragment of its pathway.
Identifiers like pgi:PG_1576 are KEGG genes, often of other species, which seem to stand in for this genome's matching genes.

- O2 + L-Aspartate → H2O2 + Iminoaspartate in the cytosol. L-Aspartate Oxidase (EC 1.4.3.16), encoded by pgi:PG_1576.
- Glycerone-phosphate + Iminoaspartate → Quinolinate + 2 H2O + Phosphate + H+ in the cytosol. Quinolinate Synthase (EC 2.5.1.72), encoded by saga:M5M_19155 or pgi:PG_1578.
- NAD + NADPH ⇌ NADH + NADP in the cytosol. Nad(P)(+) Transhydrogenase (B-Specific) (EC 1.6.1.1, 1.6.1.2, 1.6.1.3), encoded by pgn:PGN_1120 or pgi:PG_1332 or pgn:PGN_1121.
- H2O + NAD → AMP + 2 H+ + Nicotinamide ribonucleotide in the cytosol. NAD diphosphatase (EC 3.6.1.22, 3.6.1.9), encoded by pbt:ING2E5B_0323.
- Nicotinamide ribonucleotide + H2O ⇌ Nicotinate ribonucleotide + NH3 in the cytosol. Nicotinamide-D-ribonucleotide amidohydrolase (EC 3.5.1.42), encoded by pgi:PG_1725.
- H2O + Nicotinate ribonucleotide → Nicotinate D-ribonucleoside + Phosphate in the cytosol. Nicotinate D-ribonucleotide phosphohydrolase (EC 3.1.3.5), encoded by pgi:PG_2163 or bxy:BXY_10430 or acra:BSY15_3570 or csh:Closa_3590.
- Nicotinate D-ribonucleoside + Phosphate ⇌ H+ + Niacin + Ribose 1-phosphate in the cytosol. Nicotinate D-ribonucleoside:orthophosphate ribosyltransferase (EC 2.4.2.1), encoded by pgi:PG_0558.
- H2O + Nicotinamide ⇌ NH3 + Niacin in the cytosol. Nicotinamidase (EC 3.5.1.19, 3.5.1.4), encoded by pgi:PG_0678.
- PPi + Nicotinate ribonucleotide ⇌ PRPP + Niacin in the cytosol. Nicotinate Phosphoribosyltransferase (EC 2.4.2.11), encoded by pgi:PG_0057.
- Phosphate + N-Ribosylnicotinamide ⇌ Nicotinamide + H+ + Ribose 1-phosphate in the cytosol. N-Ribosylnicotinamide:orthophosphate ribosyltransferase (EC 2.4.2.1), encoded by pgi:PG_0558.
- H2O + Deamido-NAD ⇌ AMP + 2 H+ + Nicotinate ribonucleotide in the cytosol. Deamino-NAD+ nucleotidohydrolase (EC 3.6.1.22, 3.6.1.9), encoded by pbt:ING2E5B_0323.
- ATP + Nicotinate ribonucleotide → PPi + Deamido-NAD in the cytosol. Atp:Nicotinamide-Nucleotide Adenylyltransferase, Nucleus (EC 2.7.7.1, 2.7.7.18), encoded by pgi:PG_0058.
- Deamido-NAD + H2O + ATP + L-Glutamine → NAD + PPi + AMP + L-Glutamate + 2 H+ in the cytosol. Nad(+) Synthase (Glutamine-Hydrolysing) (EC 6.3.5.1), encoded by pgi:PG_0531.
- H2O + Nicotinamide ribonucleotide ⇌ N-Ribosylnicotinamide + Phosphate in the cytosol. Nicotinamide ribonucleotide phosphohydrolase (EC 3.1.3.5), encoded by pgi:PG_2163 or bxy:BXY_10430 or acra:BSY15_3570 or csh:Closa_3590.
- ATP + Nicotinamide ribonucleotide ⇌ NAD + PPi in the cytosol. Atp:Nicotinamide-Nucleotide Adenylyltransferase, Nucleus (EC 2.7.7.1, 2.7.7.18), encoded by pgi:PG_0058.
- ATP + NAD ⇌ NADP + ADP + H+ in the cytosol. Rxnbwi-19.X (EC 2.7.1.23), encoded by pgi:PG_0629.

Subsystem: Nicotinate and nicotinamide metabolism